AGORA2 Escherichia coli 174900: Transport, periplasmatic (part 6 of 6)
Organism: Escherichia coli 174900
1161 reactions.

- H+ [periplasm] + SCH 57871 Glucuronide [periplasm] → H+ [cytosol] + SCH 57871 Glucuronide [cytosol]. Glucuronate transport in via proton symport SCH 57871 Glucuronide, periplasmatic, no gene assigned.
- SCH 57871 [cytosol] → SCH 57871 [periplasm]. beta-glucuronidase reaction product export SCH 57871, periplasmatic, no gene assigned.
- SCH 57871 [extracellular space] ⇌ SCH 57871 [periplasm]. SCH 57871 diffusion extracellular to periplasm, no gene assigned.
- selenite [extracellular space] ⇌ selenite [periplasm]. selenite diffusion extracellular to periplasm, no gene assigned.
- selenate [extracellular space] ⇌ selenate [periplasm]. selenate diffusion extracellular to periplasm, no gene assigned.
- D-serine [extracellular space] ⇌ D-serine [periplasm]. D-serine diffusion extracellular to periplasm, no gene assigned.
- H+ [periplasm] + D-serine [periplasm] ⇌ H+ [cytosol] + D-serine [cytosol]. d_Serine transport via proton symport, periplasmatic, no gene assigned.
- L-serine [extracellular space] ⇌ L-serine [periplasm]. L-serine diffusion extracellular to periplasm, no gene assigned.
- H+ [periplasm] + L-serine [periplasm] → H+ [cytosol] + L-serine [cytosol]. Major Facilitator (Mfs) Tcdb:2.A.18.8.1, periplasmatic, no gene assigned.
- L-serine [periplasm] ⇌ L-serine [cytosol]. Major Facilitator (Mfs) Tcdb:2.A.1.44.1, periplasmatic, no gene assigned.
- Nw 1689 Acyl Glucuronide [extracellular space] ⇌ Nw 1689 Acyl Glucuronide [periplasm]. Nw 1689 Acyl Glucuronide diffusion extracellular to periplasm, no gene assigned.
- H+ [periplasm] + Nw 1689 Acyl Glucuronide [periplasm] → H+ [cytosol] + Nw 1689 Acyl Glucuronide [cytosol]. Glucuronate transport in via proton symport Nw 1689 Acyl Glucuronide, periplasmatic, no gene assigned.
- Nw 1689 (N-Dealkylated Safinamide) [cytosol] → Nw 1689 (N-Dealkylated Safinamide) [periplasm]. beta-glucuronidase reaction product export Nw 1689 (N-Dealkylated Safinamide), periplasmatic, no gene assigned.
- Nw 1689 (N-Dealkylated Safinamide) [extracellular space] ⇌ Nw 1689 (N-Dealkylated Safinamide) [periplasm]. Nw 1689 (N-Dealkylated Safinamide) diffusion extracellular to periplasm, no gene assigned.
- Sulfathiazole Glucuronide [extracellular space] ⇌ Sulfathiazole Glucuronide [periplasm]. Sulfathiazole Glucuronide diffusion extracellular to periplasm, no gene assigned.
- H+ [periplasm] + Sulfathiazole Glucuronide [periplasm] → H+ [cytosol] + Sulfathiazole Glucuronide [cytosol]. Glucuronate transport in via proton symport Sulfathiazole Glucuronide, periplasmatic, no gene assigned.
- Sulfathiazole [cytosol] → Sulfathiazole [periplasm]. beta-glucuronidase reaction product export Sulfathiazole, periplasmatic, no gene assigned.
- Sulfathiazole [extracellular space] ⇌ Sulfathiazole [periplasm]. Sulfathiazole diffusion extracellular to periplasm, no gene assigned.
- Siroheme [extracellular space] ⇌ Siroheme [periplasm]. Siroheme diffusion extracellular to periplasm, no gene assigned.
- ATP [cytosol] + H2O [cytosol] + Siroheme [periplasm] → ADP [cytosol] + H+ [cytosol] + phosphate [cytosol] + Siroheme [cytosol]. Siroheme transport via ABC system, periplasmatic, no gene assigned.
- simvastatin-acyl-glucuronide [extracellular space] ⇌ simvastatin-acyl-glucuronide [periplasm]. simvastatin-acyl-glucuronide diffusion extracellular to periplasm, no gene assigned.
- H+ [periplasm] + simvastatin-acyl-glucuronide [periplasm] → H+ [cytosol] + simvastatin-acyl-glucuronide [cytosol]. Glucuronate transport in via proton symport simvastatin-acyl-glucuronide, periplasmatic, no gene assigned.
- 2-Sulfamoylacetylphenol Glucuronide [extracellular space] ⇌ 2-Sulfamoylacetylphenol Glucuronide [periplasm]. 2-Sulfamoylacetylphenol Glucuronide diffusion extracellular to periplasm, no gene assigned.
- H+ [periplasm] + 2-Sulfamoylacetylphenol Glucuronide [periplasm] → H+ [cytosol] + 2-Sulfamoylacetylphenol Glucuronide [cytosol]. Glucuronate transport in via proton symport 2-Sulfamoylacetylphenol Glucuronide, periplasmatic, no gene assigned.
- 2-Sulfamoylacetylphenol [cytosol] → 2-Sulfamoylacetylphenol [periplasm]. beta-glucuronidase reaction product export 2-Sulfamoylacetylphenol, periplasmatic, no gene assigned.
- 2-Sulfamoylacetylphenol [extracellular space] ⇌ 2-Sulfamoylacetylphenol [periplasm]. 2-Sulfamoylacetylphenol diffusion extracellular to periplasm, no gene assigned.
- simvastatin dihydroxy acid form [cytosol] → simvastatin dihydroxy acid form [periplasm]. beta-glucuronidase reaction product export simvastatin dihydroxy acid form, periplasmatic, no gene assigned.
- simvastatin dihydroxy acid form [extracellular space] ⇌ simvastatin dihydroxy acid form [periplasm]. simvastatin dihydroxy acid form diffusion extracellular to periplasm, no gene assigned.
- SN38 glucuronide [extracellular space] ⇌ SN38 glucuronide [periplasm]. SN38 glucuronide diffusion extracellular to periplasm, no gene assigned.
- H+ [periplasm] + SN38 glucuronide [periplasm] → H+ [cytosol] + SN38 glucuronide [cytosol]. Glucuronate transport in via proton symport SN38 glucuronide, periplasmatic, no gene assigned.
- SN-38 [cytosol] → SN-38 [periplasm]. beta-glucuronidase reaction product export SN-38 (active metabolite of irinotecan), periplasmatic, no gene assigned.
- SN-38 [extracellular space] ⇌ SN-38 [periplasm]. SN-38 diffusion extracellular to periplasm, no gene assigned.
- sulfate [extracellular space] ⇌ sulfate [periplasm]. sulfate diffusion extracellular to periplasm, no gene assigned.
- H+ [periplasm] + sulfate [periplasm] ⇌ H+ [cytosol] + sulfate [cytosol]. sulfate transport in via proton symport, periplasmatic, no gene assigned.
- ATP [cytosol] + H2O [cytosol] + sulfate [periplasm] → ADP [cytosol] + H+ [cytosol] + phosphate [cytosol] + sulfate [cytosol]. sulfate transport via ABC system, periplasmatic (EC 3.6.3.25), no gene assigned.
- Spermidine [extracellular space] ⇌ Spermidine [periplasm]. Spermidine diffusion extracellular to periplasm, no gene assigned.
- ATP [cytosol] + H2O [cytosol] + Spermidine [periplasm] → ADP [cytosol] + H+ [cytosol] + phosphate [cytosol] + Spermidine [cytosol]. spermidine transport via ABC system, periplasmatic (EC 3.6.3.31), no gene assigned.
- Sulfinpyrazone Glucuronide [extracellular space] ⇌ Sulfinpyrazone Glucuronide [periplasm]. Sulfinpyrazone Glucuronide diffusion extracellular to periplasm, no gene assigned.
- H+ [periplasm] + Sulfinpyrazone Glucuronide [periplasm] → H+ [cytosol] + Sulfinpyrazone Glucuronide [cytosol]. Glucuronate transport in via proton symport Sulfinpyrazone Glucuronide, periplasmatic, no gene assigned.
- Sulfinpyrazone Sulfone Glucuronide [extracellular space] ⇌ Sulfinpyrazone Sulfone Glucuronide [periplasm]. Sulfinpyrazone Sulfone Glucuronide diffusion extracellular to periplasm, no gene assigned.
- H+ [periplasm] + Sulfinpyrazone Sulfone Glucuronide [periplasm] → H+ [cytosol] + Sulfinpyrazone Sulfone Glucuronide [cytosol]. Glucuronate transport in via proton symport Sulfinpyrazone Sulfone Glucuronide, periplasmatic, no gene assigned.
- Sulfinpyrazone Sulfone [cytosol] → Sulfinpyrazone Sulfone [periplasm]. beta-glucuronidase reaction product export Sulfinpyrazone Sulfone, periplasmatic, no gene assigned.
- Sulfinpyrazone Sulfone [extracellular space] ⇌ Sulfinpyrazone Sulfone [periplasm]. Sulfinpyrazone Sulfone diffusion extracellular to periplasm, no gene assigned.
- Sulfinpyrazone [cytosol] → Sulfinpyrazone [periplasm]. beta-glucuronidase reaction product export Sulfinpyrazone, periplasmatic, no gene assigned.
- Sulfinpyrazone [extracellular space] ⇌ Sulfinpyrazone [periplasm]. Sulfinpyrazone diffusion extracellular to periplasm, no gene assigned.
- Sitagliptin M3 (Ether Glucuronide Conjugate Of A Hydroxylated Derivative) [extracellular space] ⇌ Sitagliptin M3 (Ether Glucuronide Conjugate Of A Hydroxylated Derivative) [periplasm]. Sitagliptin M3 (Ether Glucuronide Conjugate Of A Hydroxylated Derivative) diffusion extracellular to periplasm, no gene assigned.
- H+ [periplasm] + Sitagliptin M3 (Ether Glucuronide Conjugate Of A Hydroxylated Derivative) [periplasm] → H+ [cytosol] + Sitagliptin M3 (Ether Glucuronide Conjugate Of A Hydroxylated Derivative) [cytosol]. Glucuronate transport in via proton symport Sitagliptin M3 (Ether Glucuronide Conjugate Of A Hydroxylated Derivative), periplasm... <Preview truncated at 128 characters>, no gene assigned.
- Sitagliptin M4 (N-Carbomyl Glucuronide Conjugate) [extracellular space] ⇌ Sitagliptin M4 (N-Carbomyl Glucuronide Conjugate) [periplasm]. Sitagliptin M4 (N-Carbomyl Glucuronide Conjugate) diffusion extracellular to periplasm, no gene assigned.
- H+ [periplasm] + Sitagliptin M4 (N-Carbomyl Glucuronide Conjugate) [periplasm] → H+ [cytosol] + Sitagliptin M4 (N-Carbomyl Glucuronide Conjugate) [cytosol]. Glucuronate transport in via proton symport Sitagliptin M4 (N-Carbomyl Glucuronide Conjugate), periplasmatic, no gene assigned.
- Sitagliptin [cytosol] → Sitagliptin [periplasm]. beta-glucuronidase reaction product export Sitagliptin, periplasmatic, no gene assigned.
- Sitagliptin [extracellular space] ⇌ Sitagliptin [periplasm]. Sitagliptin diffusion extracellular to periplasm, no gene assigned.
- Stachyose [extracellular space] ⇌ Stachyose [periplasm]. Stachyose diffusion extracellular to periplasm, no gene assigned.
- ATP [cytosol] + H2O [cytosol] + Stachyose [periplasm] → ADP [cytosol] + H+ [cytosol] + phosphate [cytosol] + Stachyose [cytosol]. stachyose transport via ABC system (import), periplasmatic, no gene assigned.
- Sucrose [extracellular space] ⇌ Sucrose [periplasm]. Sucrose diffusion extracellular to periplasm, no gene assigned.
- Phosphoenolpyruvate [cytosol] + Sucrose [periplasm] → Pyruvate [cytosol] + Sucrose 6-phosphate [cytosol]. sucrose transport via PEP:Pyr PTS, periplasmatic, no gene assigned.
- sulfoacetate [extracellular space] ⇌ sulfoacetate [periplasm]. sulfoacetate diffusion extracellular to periplasm, no gene assigned.
- ATP [cytosol] + H2O [cytosol] + sulfoacetate [periplasm] → ADP [cytosol] + H+ [cytosol] + phosphate [cytosol] + sulfoacetate [cytosol]. sulfoacetate transport via ABC system, periplasmatic, no gene assigned.
- S-4-Hydroxywarfarin Glucuronate [extracellular space] ⇌ S-4-Hydroxywarfarin Glucuronate [periplasm]. S-4-Hydroxywarfarin Glucuronate diffusion extracellular to periplasm, no gene assigned.
- S-4-Hydroxywarfarin Glucuronate [periplasm] + H+ [periplasm] → S-4-Hydroxywarfarin Glucuronate [cytosol] + H+ [cytosol]. Glucuronate transport in via proton symport S-4-Hydroxywarfarin Glucuronate, periplasmatic, no gene assigned.
- S-4-Hydroxywarfarin [cytosol] → S-4-Hydroxywarfarin [periplasm]. beta-glucuronidase reaction product export S-4-Hydroxywarfarin, periplasmatic, no gene assigned.
- S-4-Hydroxywarfarin [extracellular space] ⇌ S-4-Hydroxywarfarin [periplasm]. S-4-Hydroxywarfarin diffusion extracellular to periplasm, no gene assigned.
- S-6-Hydroxywarfarin Glucuronate [extracellular space] ⇌ S-6-Hydroxywarfarin Glucuronate [periplasm]. S-6-Hydroxywarfarin Glucuronate diffusion extracellular to periplasm, no gene assigned.
- S-6-Hydroxywarfarin Glucuronate [periplasm] + H+ [periplasm] → S-6-Hydroxywarfarin Glucuronate [cytosol] + H+ [cytosol]. Glucuronate transport in via proton symport S-6-Hydroxywarfarin Glucuronate, periplasmatic, no gene assigned.
- S-6-Hydroxywarfarin [cytosol] → S-6-Hydroxywarfarin [periplasm]. beta-glucuronidase reaction product export S-6-Hydroxywarfarin, periplasmatic, no gene assigned.
- S-6-Hydroxywarfarin [extracellular space] ⇌ S-6-Hydroxywarfarin [periplasm]. S-6-Hydroxywarfarin diffusion extracellular to periplasm, no gene assigned.
- D-Tagaturonate [extracellular space] ⇌ D-Tagaturonate [periplasm]. D-Tagaturonate diffusion extracellular to periplasm, no gene assigned.
- ATP [cytosol] + H2O [cytosol] + D-Tagaturonate [periplasm] → ADP [cytosol] + H+ [cytosol] + phosphate [cytosol] + D-Tagaturonate [cytosol]. D-Tagaturonate transport via ABC system, periplasmatic, no gene assigned.
- N-(2-Methyl-3-Chlorophenyl)-Anthranilic Acid [extracellular space] ⇌ N-(2-Methyl-3-Chlorophenyl)-Anthranilic Acid [periplasm]. N-(2-Methyl-3-Chlorophenyl)-Anthranilic Acid diffusion extracellular to periplasm, no gene assigned.
- H+ [periplasm] + N-(2-Methyl-3-Chlorophenyl)-Anthranilic Acid [periplasm] → H+ [cytosol] + N-(2-Methyl-3-Chlorophenyl)-Anthranilic Acid [cytosol]. Glucuronate transport in via proton symport N-(2-Methyl-3-Chlorophenyl)-Anthranilic Acid, periplasmatic, no gene assigned.
- Taurine [extracellular space] ⇌ Taurine [periplasm]. Taurine diffusion extracellular to periplasm, no gene assigned.
- ATP [cytosol] + H2O [cytosol] + Taurine [periplasm] → ADP [cytosol] + H+ [cytosol] + phosphate [cytosol] + Taurine [cytosol]. taurine transport via ABC system, periplasmatic (EC 3.6.3.36), no gene assigned.
- taurocholate [extracellular space] ⇌ taurocholate [periplasm]. Taurocholate diffusion extracellular to periplasm, no gene assigned.
- taurochenodeoxycholate [extracellular space] ⇌ taurochenodeoxycholate [periplasm]. taurochenodeoxycholate diffusion extracellular to periplasm, no gene assigned.
- Taurodeoxycholic acid [extracellular space] ⇌ Taurodeoxycholic acid [periplasm]. Taurodeoxycholic acid diffusion extracellular to periplasm, no gene assigned.
- Troglitazone Glucuronide [extracellular space] ⇌ Troglitazone Glucuronide [periplasm]. Troglitazone Glucuronide diffusion extracellular to periplasm, no gene assigned.
- H+ [periplasm] + Troglitazone Glucuronide [periplasm] → H+ [cytosol] + Troglitazone Glucuronide [cytosol]. Glucuronate transport in via proton symport Troglitazone Glucuronide, periplasmatic, no gene assigned.
- Troglitazone [cytosol] → Troglitazone [periplasm]. beta-glucuronidase reaction product export Troglitazone, periplasmatic, no gene assigned.
- Troglitazone [extracellular space] ⇌ Troglitazone [periplasm]. Troglitazone diffusion extracellular to periplasm, no gene assigned.
- 5,6,7,8-Tetrahydrofolate [cytosol] → 5,6,7,8-Tetrahydrofolate [periplasm]. Tetrahydrofolate secretion, periplasmatic, no gene assigned.
- 5,6,7,8-Tetrahydrofolate [extracellular space] ⇌ 5,6,7,8-Tetrahydrofolate [periplasm]. 5,6,7,8-Tetrahydrofolate diffusion extracellular to periplasm, no gene assigned.
- Thiamin [extracellular space] ⇌ Thiamin [periplasm]. Thiamin diffusion extracellular to periplasm, no gene assigned.
- ATP [cytosol] + H2O [cytosol] + Thiamin [periplasm] → ADP [cytosol] + H+ [cytosol] + phosphate [cytosol] + Thiamin [cytosol]. thiamine transport via ABC system, periplasmatic, no gene assigned.
- Thiamin [cytosol] → Thiamin [periplasm]. Thiamine export via diffusion, periplasmatic, no gene assigned.
- L-threonine [extracellular space] ⇌ L-threonine [periplasm]. L-threonine diffusion extracellular to periplasm, no gene assigned.
- H+ [periplasm] + L-threonine [periplasm] ⇌ H+ [cytosol] + L-threonine [cytosol]. L-threonine reversible transport via proton symport, periplasmatic, no gene assigned.
- thiomethyl-sulphoxide-conjugate-acetaminophen [cytosol] → thiomethyl-sulphoxide-conjugate-acetaminophen [periplasm]. beta-glucuronidase reaction product export thiomethyl-sulphoxide-conjugate-acetaminophen, periplasmatic, no gene assigned.
- thiomethyl-sulphoxide-conjugate-acetaminophen [extracellular space] ⇌ thiomethyl-sulphoxide-conjugate-acetaminophen [periplasm]. thiomethyl-sulphoxide-conjugate-acetaminophen diffusion extracellular to periplasm, no gene assigned.
- Thymidine [extracellular space] ⇌ Thymidine [periplasm]. Thymidine diffusion extracellular to periplasm, no gene assigned.
- H+ [periplasm] + Thymidine [periplasm] ⇌ H+ [cytosol] + Thymidine [cytosol]. Thymidine Transport in via Proton Symport Reversible, periplasmatic, no gene assigned.
- Sodium [periplasm] + Thymidine [periplasm] → Sodium [cytosol] + Thymidine [cytosol]. Thymidine Transport in via Sodium Symport, periplasmatic, no gene assigned.
- Tolfenamic Acid 1A [cytosol] → Tolfenamic Acid 1A [periplasm]. beta-glucuronidase reaction product export Tolfenamic Acid 1A, periplasmatic, no gene assigned.
- Tolfenamic Acid 1A [extracellular space] ⇌ Tolfenamic Acid 1A [periplasm]. Tolfenamic Acid 1A diffusion extracellular to periplasm, no gene assigned.
- Tolfenamic Acid 1B [cytosol] → Tolfenamic Acid 1B [periplasm]. beta-glucuronidase reaction product export Tolfenamic Acid 1B, periplasmatic, no gene assigned.
- Tolfenamic Acid 1B [extracellular space] ⇌ Tolfenamic Acid 1B [periplasm]. Tolfenamic Acid 1B diffusion extracellular to periplasm, no gene assigned.
- Tolfenamic Acid 1X [cytosol] → Tolfenamic Acid 1X [periplasm]. beta-glucuronidase reaction product export Tolfenamic Acid 1X, periplasmatic, no gene assigned.
- Tolfenamic Acid 1X [extracellular space] ⇌ Tolfenamic Acid 1X [periplasm]. Tolfenamic Acid 1X diffusion extracellular to periplasm, no gene assigned.
- Tolfenamic Acid 2A [cytosol] → Tolfenamic Acid 2A [periplasm]. beta-glucuronidase reaction product export Tolfenamic Acid 2A, periplasmatic, no gene assigned.
- Tolfenamic Acid 2A [extracellular space] ⇌ Tolfenamic Acid 2A [periplasm]. Tolfenamic Acid 2A diffusion extracellular to periplasm, no gene assigned.
- Tolfenamic Acid 2 [cytosol] → Tolfenamic Acid 2 [periplasm]. beta-glucuronidase reaction product export Tolfenamic Acid 2, periplasmatic, no gene assigned.
- Tolfenamic Acid 2 [extracellular space] ⇌ Tolfenamic Acid 2 [periplasm]. Tolfenamic Acid 2 diffusion extracellular to periplasm, no gene assigned.
- Tolfenamic Acid 3 [cytosol] → Tolfenamic Acid 3 [periplasm]. beta-glucuronidase reaction product export Tolfenamic Acid 3, periplasmatic, no gene assigned.
- Tolfenamic Acid 3 [extracellular space] ⇌ Tolfenamic Acid 3 [periplasm]. Tolfenamic Acid 3 diffusion extracellular to periplasm, no gene assigned.
- Tolfenamic Acid 4 [cytosol] → Tolfenamic Acid 4 [periplasm]. beta-glucuronidase reaction product export Tolfenamic Acid 4, periplasmatic, no gene assigned.
- Tolfenamic Acid 4 [extracellular space] ⇌ Tolfenamic Acid 4 [periplasm]. Tolfenamic Acid 4 diffusion extracellular to periplasm, no gene assigned.
- N-(2-Hydroxymethyl-3-Chlorophenyl)-Anthranilic Acid [extracellular space] ⇌ N-(2-Hydroxymethyl-3-Chlorophenyl)-Anthranilic Acid [periplasm]. N-(2-Hydroxymethyl-3-Chlorophenyl)-Anthranilic Acid  diffusion extracellular to periplasm, no gene assigned.
- H+ [periplasm] + N-(2-Hydroxymethyl-3-Chlorophenyl)-Anthranilic Acid [periplasm] → H+ [cytosol] + N-(2-Hydroxymethyl-3-Chlorophenyl)-Anthranilic Acid [cytosol]. Glucuronate transport in via proton symport N-(2-Hydroxymethyl-3-Chlorophenyl)-Anthranilic Acid, periplasmatic, no gene assigned.
- N-(2-Hydroxymethyl-3-Chloro-4-Hydroxyphenyl)-Anthranilic Acid [extracellular space] ⇌ N-(2-Hydroxymethyl-3-Chloro-4-Hydroxyphenyl)-Anthranilic Acid [periplasm]. N-(2-Hydroxymethyl-3-Chloro-4-Hydroxyphenyl)-Anthranilic Acid  diffusion extracellular to periplasm, no gene assigned.
- H+ [periplasm] + N-(2-Hydroxymethyl-3-Chloro-4-Hydroxyphenyl)-Anthranilic Acid [periplasm] → H+ [cytosol] + N-(2-Hydroxymethyl-3-Chloro-4-Hydroxyphenyl)-Anthranilic Acid [cytosol]. Glucuronate transport in via proton symport N-(2-Hydroxymethyl-3-Chloro-4-Hydroxyphenyl)-Anthranilic Acid, periplasmatic, no gene assigned.
- N-(2-Formyl-3-Chlorophenyl) Anthranilic Acid [extracellular space] ⇌ N-(2-Formyl-3-Chlorophenyl) Anthranilic Acid [periplasm]. N-(2-Formyl-3-Chlorophenyl) Anthranilic Acid  diffusion extracellular to periplasm, no gene assigned.
- H+ [periplasm] + N-(2-Formyl-3-Chlorophenyl) Anthranilic Acid [periplasm] → H+ [cytosol] + N-(2-Formyl-3-Chlorophenyl) Anthranilic Acid [cytosol]. Glucuronate transport in via proton symport N-(2-Formyl-3-Chlorophenyl) Anthranilic Acid, periplasmatic, no gene assigned.
- Tolfenamic Acid M4A [extracellular space] ⇌ Tolfenamic Acid M4A [periplasm]. Tolfenamic Acid M4A diffusion extracellular to periplasm, no gene assigned.
- H+ [periplasm] + Tolfenamic Acid M4A [periplasm] → H+ [cytosol] + Tolfenamic Acid M4A [cytosol]. Glucuronate transport in via proton symport Tolfenamic Acid M4A, periplasmatic, no gene assigned.
- N-(2-Methyl-3- Chloro-4-Hydroxyphenyl)-Anthranilic Acid [extracellular space] ⇌ N-(2-Methyl-3- Chloro-4-Hydroxyphenyl)-Anthranilic Acid [periplasm]. N-(2-Methyl-3- Chloro-4-Hydroxyphenyl)-Anthranilic Acid  diffusion extracellular to periplasm, no gene assigned.
- H+ [periplasm] + N-(2-Methyl-3- Chloro-4-Hydroxyphenyl)-Anthranilic Acid [periplasm] → H+ [cytosol] + N-(2-Methyl-3- Chloro-4-Hydroxyphenyl)-Anthranilic Acid [cytosol]. Glucuronate transport in via proton symport N-(2-Methyl-3- Chloro-4-Hydroxyphenyl)-Anthranilic Acid, periplasmatic, no gene assigned.
- Tolfenamic Acid M5A [extracellular space] ⇌ Tolfenamic Acid M5A [periplasm]. Tolfenamic Acid M5A diffusion extracellular to periplasm, no gene assigned.
- H+ [periplasm] + Tolfenamic Acid M5A [periplasm] → H+ [cytosol] + Tolfenamic Acid M5A [cytosol]. Glucuronate transport in via proton symport Tolfenamic Acid M5A, periplasmatic, no gene assigned.
- Tolfenamic Acid M5B [extracellular space] ⇌ Tolfenamic Acid M5B [periplasm]. Tolfenamic Acid M5B diffusion extracellular to periplasm, no gene assigned.
- H+ [periplasm] + Tolfenamic Acid M5B [periplasm] → H+ [cytosol] + Tolfenamic Acid M5B [cytosol]. Glucuronate transport in via proton symport Tolfenamic Acid M5B, periplasmatic, no gene assigned.
- N-(2-Methyl-3-Chloro-5-Hydroxyphenyl)-Anthranilic Acid [extracellular space] ⇌ N-(2-Methyl-3-Chloro-5-Hydroxyphenyl)-Anthranilic Acid [periplasm]. N-(2-Methyl-3-Chloro-5-Hydroxyphenyl)-Anthranilic Acid  diffusion extracellular to periplasm, no gene assigned.
- H+ [periplasm] + N-(2-Methyl-3-Chloro-5-Hydroxyphenyl)-Anthranilic Acid [periplasm] → H+ [cytosol] + N-(2-Methyl-3-Chloro-5-Hydroxyphenyl)-Anthranilic Acid [cytosol]. Glucuronate transport in via proton symport N-(2-Methyl-3-Chloro-5-Hydroxyphenyl)-Anthranilic Acid, periplasmatic, no gene assigned.
- N-(2-Methyl-3-Chloro-5-Hydroxyphenyl)-Anthranilic Acid [cytosol] → N-(2-Methyl-3-Chloro-5-Hydroxyphenyl)-Anthranilic Acid [periplasm]. beta-glucuronidase reaction product export N-(2-Methyl-3-Chloro-5-Hydroxyphenyl)-Anthranilic Acid, periplasmatic, no gene assigned.
- N-(2-Carboxy-3-Chlorophenyl)-Anthranilic Acid [extracellular space] ⇌ N-(2-Carboxy-3-Chlorophenyl)-Anthranilic Acid [periplasm]. N-(2-Carboxy-3-Chlorophenyl)-Anthranilic Acid  diffusion extracellular to periplasm, no gene assigned.
- H+ [periplasm] + N-(2-Carboxy-3-Chlorophenyl)-Anthranilic Acid [periplasm] → H+ [cytosol] + N-(2-Carboxy-3-Chlorophenyl)-Anthranilic Acid [cytosol]. Glucuronate transport in via proton symport N-(2-Carboxy-3-Chlorophenyl)-Anthranilic Acid, periplasmatic, no gene assigned.
- N-(2-Methyl-3-Chloro-4-Metoxyphenyl)-Anthranilic Acid [extracellular space] ⇌ N-(2-Methyl-3-Chloro-4-Metoxyphenyl)-Anthranilic Acid [periplasm]. N-(2-Methyl-3-Chloro-4-Metoxyphenyl)-Anthranilic Acid  diffusion extracellular to periplasm, no gene assigned.
- H+ [periplasm] + N-(2-Methyl-3-Chloro-4-Metoxyphenyl)-Anthranilic Acid [periplasm] → H+ [cytosol] + N-(2-Methyl-3-Chloro-4-Metoxyphenyl)-Anthranilic Acid [cytosol]. Glucuronate transport in via proton symport N-(2-Methyl-3-Chloro-4-Metoxyphenyl)-Anthranilic Acid, periplasmatic, no gene assigned.
- Tolfenamic Acid [cytosol] → Tolfenamic Acid [periplasm]. beta-glucuronidase reaction product export Tolfenamic Acid, periplasmatic, no gene assigned.
- Tolfenamic Acid [extracellular space] ⇌ Tolfenamic Acid [periplasm]. Tolfenamic Acid diffusion extracellular to periplasm, no gene assigned.
- Telmisartan Glucuronide [extracellular space] ⇌ Telmisartan Glucuronide [periplasm]. Telmisartan Glucuronide diffusion extracellular to periplasm, no gene assigned.
- H+ [periplasm] + Telmisartan Glucuronide [periplasm] → H+ [cytosol] + Telmisartan Glucuronide [cytosol]. Glucuronate transport in via proton symport Telmisartan Glucuronide, periplasmatic, no gene assigned.
- Telmisartan [cytosol] → Telmisartan [periplasm]. beta-glucuronidase reaction product export Telmisartan, periplasmatic, no gene assigned.
- Telmisartan [extracellular space] ⇌ Telmisartan [periplasm]. Telmisartan diffusion extracellular to periplasm, no gene assigned.
- thiomethyl-conjugate-acetaminophen [cytosol] → thiomethyl-conjugate-acetaminophen [periplasm]. beta-glucuronidase reaction product export thiomethyl-conjugate-acetaminophen, periplasmatic, no gene assigned.
- thiomethyl-conjugate-acetaminophen [extracellular space] ⇌ thiomethyl-conjugate-acetaminophen [periplasm]. thiomethyl-conjugate-acetaminophen diffusion extracellular to periplasm, no gene assigned.
- Trimethylamine N-oxide [extracellular space] ⇌ Trimethylamine N-oxide [periplasm]. Trimethylamine N-oxide diffusion extracellular to periplasm, no gene assigned.
- trimethylamine [extracellular space] ⇌ trimethylamine [periplasm]. trimethylamine diffusion extracellular to periplasm, no gene assigned.
- Tolcapone N-Acetyl Amino Glucuronide [extracellular space] ⇌ Tolcapone N-Acetyl Amino Glucuronide [periplasm]. Tolcapone N-Acetyl Amino Glucuronide diffusion extracellular to periplasm, no gene assigned.
- H+ [periplasm] + Tolcapone N-Acetyl Amino Glucuronide [periplasm] → H+ [cytosol] + Tolcapone N-Acetyl Amino Glucuronide [cytosol]. Glucuronate transport in via proton symport Tolcapone N-Acetyl Amino Glucuronide, periplasmatic, no gene assigned.
- Tolcapone N-Acetyl Amino Metabolite [cytosol] → Tolcapone N-Acetyl Amino Metabolite [periplasm]. beta-glucuronidase reaction product export Tolcapone N-Acetyl Amino Metabolite, periplasmatic, no gene assigned.
- Tolcapone N-Acetyl Amino Metabolite [extracellular space] ⇌ Tolcapone N-Acetyl Amino Metabolite [periplasm]. Tolcapone N-Acetyl Amino Metabolite diffusion extracellular to periplasm, no gene assigned.
- Tolcapone Amine Glucuronide [extracellular space] ⇌ Tolcapone Amine Glucuronide [periplasm]. Tolcapone Amine Glucuronide diffusion extracellular to periplasm, no gene assigned.
- H+ [periplasm] + Tolcapone Amine Glucuronide [periplasm] → H+ [cytosol] + Tolcapone Amine Glucuronide [cytosol]. Glucuronate transport in via proton symport Tolcapone Amine Glucuronide, periplasmatic, no gene assigned.
- Tolcapone Amine Derivative [cytosol] → Tolcapone Amine Derivative [periplasm]. beta-glucuronidase reaction product export Tolcapone Amine Derivative, periplasmatic, no gene assigned.
- Tolcapone Amine Derivative [extracellular space] ⇌ Tolcapone Amine Derivative [periplasm]. Tolcapone Amine Derivative diffusion extracellular to periplasm, no gene assigned.
- Tolcapone 3-Beta-D-Glucuronide [extracellular space] ⇌ Tolcapone 3-Beta-D-Glucuronide [periplasm]. Tolcapone 3-Beta-D-Glucuronide diffusion extracellular to periplasm, no gene assigned.
- H+ [periplasm] + Tolcapone 3-Beta-D-Glucuronide [periplasm] → H+ [cytosol] + Tolcapone 3-Beta-D-Glucuronide [cytosol]. Glucuronate transport in via proton symport Tolcapone 3-Beta-D-Glucuronide, periplasmatic, no gene assigned.
- Tolcapone [cytosol] → Tolcapone [periplasm]. beta-glucuronidase reaction product export Tolcapone?Ñ?è, periplasmatic, no gene assigned.
- Tolcapone [extracellular space] ⇌ Tolcapone [periplasm]. Tolcapone?Ñ?è diffusion extracellular to periplasm, no gene assigned.
- Tempol Hydroxylamine [cytosol] → Tempol Hydroxylamine [periplasm]. beta-glucuronidase reaction product export Tempol Hydroxylamine, periplasmatic, no gene assigned.
- Tempol Hydroxylamine [extracellular space] ⇌ Tempol Hydroxylamine [periplasm]. Tempol Hydroxylamine diffusion extracellular to periplasm, no gene assigned.
- Tempol 1-O-Glucuronide And 4-O-Glucoside [extracellular space] ⇌ Tempol 1-O-Glucuronide And 4-O-Glucoside [periplasm]. Tempol 1-O-Glucuronide And 4-O-Glucoside diffusion extracellular to periplasm, no gene assigned.
- H+ [periplasm] + Tempol 1-O-Glucuronide And 4-O-Glucoside [periplasm] → H+ [cytosol] + Tempol 1-O-Glucuronide And 4-O-Glucoside [cytosol]. Glucuronate transport in via proton symport Tempol 1-O-Glucuronide And 4-O-Glucoside, periplasmatic, no gene assigned.
- Tempol 4-O-Glucuronide [extracellular space] ⇌ Tempol 4-O-Glucuronide [periplasm]. Tempol 4-O-Glucuronide diffusion extracellular to periplasm, no gene assigned.
- H+ [periplasm] + Tempol 4-O-Glucuronide [periplasm] → H+ [cytosol] + Tempol 4-O-Glucuronide [cytosol]. Glucuronate transport in via proton symport Tempol 4-O-Glucuronide, periplasmatic, no gene assigned.
- Tempol 4-O-Glucoside [cytosol] → Tempol 4-O-Glucoside [periplasm]. beta-glucuronidase reaction product export Tempol 4-O-Glucoside, periplasmatic, no gene assigned.
- Tempol 4-O-Glucoside [extracellular space] ⇌ Tempol 4-O-Glucoside [periplasm]. Tempol 4-O-Glucoside diffusion extracellular to periplasm, no gene assigned.
- Trehalose [extracellular space] ⇌ Trehalose [periplasm]. Trehalose diffusion extracellular to periplasm, no gene assigned.
- Phosphoenolpyruvate [cytosol] + Trehalose [periplasm] → Pyruvate [cytosol] + alpha,alpha-Trehalose 6-phosphate [cytosol]. trehalose transport via PEP:Pyr PTS, periplasmatic (EC 2.7.1.69), no gene assigned.
- L-tryptophan [extracellular space] ⇌ L-tryptophan [periplasm]. L-tryptophan diffusion extracellular to periplasm, no gene assigned.
- H+ [periplasm] + L-tryptophan [periplasm] ⇌ H+ [cytosol] + L-tryptophan [cytosol]. L-tryptophan reversible transport via proton symport, periplasmatic, no gene assigned.
- thiomethyl-sulphoxide-acetaminophen-glucuronide [extracellular space] ⇌ thiomethyl-sulphoxide-acetaminophen-glucuronide [periplasm]. thiomethyl-sulphoxide-acetaminophen-glucuronide diffusion extracellular to periplasm, no gene assigned.
- H+ [periplasm] + thiomethyl-sulphoxide-acetaminophen-glucuronide [periplasm] → H+ [cytosol] + thiomethyl-sulphoxide-acetaminophen-glucuronide [cytosol]. Glucuronate transport in via proton symport thiomethyl-sulphoxide-acetaminophen-glucuronide, periplasmatic, no gene assigned.
- thiosulfate(2-) [extracellular space] ⇌ thiosulfate(2-) [periplasm]. thiosulfate(2-) diffusion extracellular to periplasm, no gene assigned.
- ATP [cytosol] + H2O [cytosol] + thiosulfate(2-) [periplasm] → ADP [cytosol] + H+ [cytosol] + phosphate [cytosol] + thiosulfate(2-) [cytosol]. thiosulfate transport via ABC system, periplasmatic (EC 3.6.3.25), no gene assigned.
- tetradecanoate (n-C14:0) [extracellular space] ⇌ tetradecanoate (n-C14:0) [periplasm]. tetradecanoate (n-C14:0) diffusion extracellular to periplasm, no gene assigned.
- H+ [periplasm] + tetradecanoate (n-C14:0) [periplasm] → H+ [cytosol] + tetradecanoate (n-C14:0) [cytosol]. Tetradecanoate transport via proton symport, periplasmatic, no gene assigned.
- L-tyrosine [extracellular space] ⇌ L-tyrosine [periplasm]. L-tyrosine diffusion extracellular to periplasm, no gene assigned.
- H+ [periplasm] + L-tyrosine [periplasm] ⇌ H+ [cytosol] + L-tyrosine [cytosol]. L-tyrosine reversible transport via proton symport, periplasmatic, no gene assigned.
- uracil [extracellular space] ⇌ uracil [periplasm]. uracil diffusion extracellular to periplasm, no gene assigned.
- H+ [periplasm] + uracil [periplasm] → H+ [cytosol] + uracil [cytosol]. uracil transport in via proton symport, periplasmatic, no gene assigned.
- Uridine [extracellular space] ⇌ Uridine [periplasm]. Uridine diffusion extracellular to periplasm, no gene assigned.
- H+ [periplasm] + Uridine [periplasm] ⇌ H+ [cytosol] + Uridine [cytosol]. Uridine Transport in via Proton Symport Reversible, periplasmatic, no gene assigned.
- Sodium [periplasm] + Uridine [periplasm] → Sodium [cytosol] + Uridine [cytosol]. Uridine Transport in via Sodium Symport, periplasmatic, no gene assigned.
- L-valine [extracellular space] ⇌ L-valine [periplasm]. L-valine diffusion extracellular to periplasm, no gene assigned.
- ATP [cytosol] + H2O [cytosol] + L-valine [periplasm] → ADP [cytosol] + H+ [cytosol] + phosphate [cytosol] + L-valine [cytosol]. L-valine transport via ABC system, periplasmatic, no gene assigned.
- H+ [periplasm] + L-valine [periplasm] ⇌ H+ [cytosol] + L-valine [cytosol]. L-valine reversible transport via proton symport, periplasmatic, no gene assigned.
- Xanthine [extracellular space] ⇌ Xanthine [periplasm]. Xanthine diffusion extracellular to periplasm, no gene assigned.
- H+ [periplasm] + Xanthine [periplasm] → H+ [cytosol] + Xanthine [cytosol]. xanthine transport in via proton symport, periplasmatic, no gene assigned.
- xanthosine [extracellular space] ⇌ xanthosine [periplasm]. xanthosine diffusion extracellular to periplasm, no gene assigned.
- H+ [periplasm] + xanthosine [periplasm] ⇌ H+ [cytosol] + xanthosine [cytosol]. Xanthosine transport via proton symport (periplasm), periplasmatic, no gene assigned.
- aldehydo-D-xylose [extracellular space] ⇌ aldehydo-D-xylose [periplasm]. aldehydo-D-xylose diffusion extracellular to periplasm, no gene assigned.
- ATP [cytosol] + H2O [cytosol] + aldehydo-D-xylose [periplasm] → ADP [cytosol] + H+ [cytosol] + phosphate [cytosol] + aldehydo-D-xylose [cytosol]. D-xylose transport via ABC system, periplasmatic, no gene assigned.
- aldehydo-D-xylose [periplasm] ⇌ aldehydo-D-xylose [cytosol]. D-Xylose Reversible Transport, periplasmatic, no gene assigned.
- Zinc [extracellular space] ⇌ Zinc [periplasm]. Zinc diffusion extracellular to periplasm, no gene assigned.
- ATP [cytosol] + H2O [cytosol] + Zinc [periplasm] → ADP [cytosol] + H+ [cytosol] + phosphate [cytosol] + Zinc [cytosol]. zinc transport via ABC system, periplasmatic (EC 3.6.3.5), no gene assigned.